One subsystem of GCA_000742135.1 (dienerlab/2026_strain_course), a genome-scale metabolic model of an organism or community that the file does not name: 24 reactions and 16 genes.

1. chitobiose N-acetylglucosaminohydrolase, EC 3.2.1.52
   H2O + Chitobiose → 2 N-Acetyl-D-glucosamine  (cytosol)
   Genes: KN046818_1_1573
   KEGG R00022, R06141; MetaNetX MNXR95628

2. D-Glucosamine 1-phosphate 1,6-phosphomutase, EC 5.4.2.10
   D-Glucosamine1-phosphate ⇌ D-Glucosamine phosphate  (cytosol)
   Genes: KN046818_1_2972
   KEGG R02060; MetaNetX MNXR102526

3. beta-D-Galactosyl-1,4-beta-D-glucosylceramide N-acetylhexosaminohydrolase, EC 3.2.1.52
   H2O + GA2 → LacCer + N-Acetyl-D-chondrosamine  (cytosol)
   Genes: KN046818_1_1573
   KEGG R03492, R06001; MetaNetX MNXR108207

4. N-Acetylmuramoyl-Ala amidohydrolase, EC 3.5.1.28
   H2O + N-Acetylmuramoyl-Ala ⇌ L-Alanine + N-Acetyl-D-muramoate  (cytosol)
   Genes: KN046818_1_1377 or KN046818_1_179 or KN046818_1_3368 or KN046818_1_3829 or KN046818_1_569

5. Trihexosylceramide N-acetylhexosaminohydrolase, EC 3.2.1.52
   H2O + Globoside → N-Acetyl-D-chondrosamine + Trihexosylceramide  (cytosol)
   Genes: KN046818_1_1573
   KEGG R04184, R05963; MetaNetX MNXR108717

6. N-Acetyl-D-galactosamine 6-phosphate amidohydrolase, EC 3.5.1.25
   H2O + N-Acetyl-D-galactosamine 6-phosphate ⇌ Acetate + D-Galactosamine 6-phosphate  (cytosol)
   Genes: KN046818_1_1180
   KEGG R05168; MetaNetX MNXR109369

7. Acetyl-CoA:D-glucosamine-1-phosphate N-acetyltransferase, EC 2.3.1.157
   Acetyl-CoA + D-Glucosamine1-phosphate → H+ + CoA + N-Acetyl-D-glucosamine1-phosphate  (cytosol)
   Genes: KN046818_1_4630

8. UTP:N-acetyl-alpha-D-glucosamine-1-phosphate uridylyltransferase, EC 2.7.7.23
   UTP + N-Acetyl-D-glucosamine1-phosphate ⇌ PPi + UDP-N-acetylglucosamine  (cytosol)
   Genes: KN046818_1_4630

9. Phosphoenolpyruvate:UDP-N-acetyl-D-glucosamine 1-carboxyvinyl-transferase, EC 2.5.1.7
   Phosphoenolpyruvate + UDP-N-acetylglucosamine → Phosphate + UDP-N-acetylglucosamine enolpyruvate  (cytosol)
   Genes: KN046818_1_2959
   KEGG R00660; MetaNetX MNXR105032

10. UDP-N-acetylmuramate:NADP+ oxidoreductase, EC 1.3.1.98
   H+ + NADH + UDP-N-acetylglucosamine enolpyruvate → NAD + UDP-MurNAc  (cytosol)
   Genes: KN046818_1_4861
   MetaNetX MNXR108012

11. UDP-N-acetylmuramate:NADP+ oxidoreductase, EC 1.3.1.98
   H+ + NADPH + UDP-N-acetylglucosamine enolpyruvate → NADP + UDP-MurNAc  (cytosol)
   Genes: KN046818_1_4861
   MetaNetX MNXR105041

12. N-Acetyl-D-galactosaminyl-(N-acetylneuraminyl)-D-galactosyl-D- glucosylceramide N-acetylhexosaminohydrolase, EC 3.2.1.52
   H2O + GM2 → N-Acetyl-D-chondrosamine + GM3  (cytosol)
   Genes: KN046818_1_1573
   KEGG R04586, R06004; MetaNetX MNXR108983

13. N-acetylmuramate 6-phosphate hydro-lyase (N-acetyl-D-glucosamine 6-phosphate forming), EC 4.2.1.126
   H2O + MurNAc 6-phosphate → H+ + D-Lactate + N-Acetyl-D-glucosamine 6-phosphate  (cytosol)
   Genes: KN046818_1_2004 or KN046818_1_4545
   KEGG R08555; MetaNetX MNXR95273

14. N-Acetyl-D-glucosamine-6-phosphate amidohydrolase, EC 3.5.1.25
   H2O + N-Acetyl-D-glucosamine 6-phosphate → Acetate + D-Glucosamine phosphate  (cytosol)
   Genes: KN046818_1_1180
   KEGG R02059; MetaNetX MNXR95528

15. murein L,D-carboxypeptidase (murein5px4p) (periplasm), EC 3.4.17.13
   H2O + two disacharide linked murein units, pentapeptide crosslinked tetrapeptide (A2pm->D-ala) (middle of chain) ⇌ Ala-Ala + two disacharide linked murein units, tripeptide crosslinked tetrapeptide (A2pm->D-ala) (middle of chain)  (cytosol)
   Genes: KN046818_1_2417 or KN046818_1_2675 or KN046818_1_3990

16. murein L,D-carboxypeptidase (murein5p5p) (periplasm), EC 3.4.17.13
   H2O + two linked disacharide pentapeptide murein units (uncrosslinked, middle of chain) ⇌ Ala-Ala + two linked disacharide pentapeptide and tripeptide murein units (uncrosslinked, middle of chain)  (cytosol)
   Genes: KN046818_1_2417 or KN046818_1_2675 or KN046818_1_3990

17. murein L,D-carboxypeptidase (murein4p4p) (periplasm), EC 3.4.17.13
   H2O + two linked disacharide tetrapeptide murein units (uncrosslinked, middle of chain) ⇌ D-Alanine + two linked disacharide tetrapeptide and tripeptide murein units (uncrosslinked, middle of chain)  (cytosol)
   Genes: KN046818_1_2417 or KN046818_1_2675 or KN046818_1_3990

18. murein L,D-carboxypeptidase (murein4p3p) (periplasm), EC 3.4.17.13
   H2O + two linked disacharide tetrapeptide and tripeptide murein units (uncrosslinked, middle of chain) ⇌ D-Alanine + two linked disacharide tripeptide murein units (uncrosslinked, middle of chain)  (cytosol)
   Genes: KN046818_1_2417 or KN046818_1_2675 or KN046818_1_3990

19. murein L,D-carboxypeptidase (murein5px3p) (periplasm), EC 3.4.17.13
   H2O + two disacharide linked murein units, pentapeptide corsslinked tripeptide (A2pm->A2pm) (middle of chain) → Ala-Ala + two disacharide linked murein units, tripeptide crosslinked tripeptide (A2pm->A2pm) (middle of chain)  (cytosol)
   Genes: KN046818_1_2417 or KN046818_1_2675 or KN046818_1_3990

20. chitobiose N-acetylglucosaminohydrolase, EC 3.2.1.52
   H2O + Chitobiose → 2 N-Acetyl-beta-D-glucosamine  (cytosol)
   Genes: KN046818_1_1573

21. beta-D-Galactosyl-1,4-beta-D-glucosylceramide N-acetylhexosaminohydrolase, EC 3.2.1.52
   H2O + GA2 → LacCer + N-Acetyl-beta-D-galactosamine  (cytosol)
   Genes: KN046818_1_1573

22. Trihexosylceramide N-acetylhexosaminohydrolase, EC 3.2.1.52
   H2O + Globoside → Trihexosylceramide + N-Acetyl-beta-D-galactosamine  (cytosol)
   Genes: KN046818_1_1573

23. N-Acetyl-D-galactosaminyl-(N-acetylneuraminyl)-D-galactosyl-D- glucosylceramide N-acetylhexosaminohydrolase, EC 3.2.1.52
   H2O + GM2 → GM3 + N-Acetyl-beta-D-galactosamine  (cytosol)
   Genes: KN046818_1_1573

24. N-acetylmuramate 6-phosphate hydro-lyase (N-acetyl-D-glucosamine 6-phosphate forming), EC 4.2.1.126
   H2O + 2-acetamido-3-O-[(1R)-1-carboxylatoethyl]-2-deoxy-6-O-phosphonato-beta-D-glucopyranose → D-Lactate + N-Acetyl-D-glucosamine 6-phosphate  (cytosol)
   Genes: KN046818_1_2004 or KN046818_1_4545

Subsystem: peptidoglycan recycling I